Metabolic pathways - Camelus dromedarius (Arabian camel) (part 5 of 14)
KEGG pathway cdk01100
Organism: Camelus dromedarius (Arabian camel) (Eukaryotes > Animals > Mammals > Artiodactyla)
Genes are placed on KEGG's reference pathway by orthology. The organism may not use every step.

## Glycine cleavage system (module M00621, complete in this genome)
1) Glycine + Lipoylprotein <=> [Protein]-S8-aminomethyldihydrolipoyllysine + CO2 (R03425, EC 1.4.4.2). Catalysed by glycine cleavage system P protein (glycine dehydrogenase): GLDC (105105463).
2) [Protein]-S8-aminomethyldihydrolipoyllysine + Tetrahydrofolate <=> Dihydrolipoylprotein + 5,10-Methylenetetrahydrofolate + Ammonia (R04125, EC 2.1.2.10). Catalysed by glycine cleavage system T protein (aminomethyltransferase): AMT (105087705).
3) Dihydrolipoylprotein <=> Lipoylprotein. Dihydrolipoylprotein + NAD+ <=> Lipoylprotein + NADH + H+ (R03815, EC 1.8.1.4). Catalysed by dihydrolipoyl dehydrogenase: DLD.
4) From the substrate of step 2: Glycine + Tetrahydrofolate <=> Ammonia + 5,10-Methylenetetrahydrofolate. Glycine + Tetrahydrofolate + NAD+ <=> 5,10-Methylenetetrahydrofolate + Ammonia + CO2 + NADH + H+ (R01221, EC 1.4.1.27). Catalysed by glycine cleavage system P protein (glycine dehydrogenase): GLDC; dihydrolipoyl dehydrogenase: DLD; glycine cleavage system T protein (aminomethyltransferase): AMT; glycine cleavage system H protein: GCSH (105089435), 105098417, 116150789, 116152133.

## Galactose degradation, Leloir pathway, galactose => alpha-D-glucose-1P (module M00632, complete in this genome)
1) D-Galactose <=> alpha-D-Galactose (R10619, EC 5.1.3.3). Catalysed by aldose 1-epimerase: GALM (105103647).
2) alpha-D-Galactose <=> alpha-D-Galactose 1-phosphate. ATP + alpha-D-Galactose <=> ADP + alpha-D-Galactose 1-phosphate (R01092, EC 2.7.1.6). Catalysed by galactokinase: GALK1 (105104654).
3) alpha-D-Galactose 1-phosphate + UDP-glucose <=> UDP-alpha-D-galactose + D-Glucose 1-phosphate. UDP-glucose + alpha-D-Galactose 1-phosphate <=> D-Glucose 1-phosphate + UDP-alpha-D-galactose (R00955, EC 2.7.7.12). Catalysed by UDPglucose--hexose-1-phosphate uridylyltransferase: GALT (105085598).
4) UDP-alpha-D-galactose <=> UDP-glucose. UDP-glucose <=> UDP-alpha-D-galactose (R00291, EC 5.1.3.2). Catalysed by UDP-glucose 4-epimerase: GALE (105097289).

## Sulfoglycolipids biosynthesis, ceramide/1-alkyl-2-acylglycerol => sulfatide/seminolipid (module M00067, complete in this genome)
1) N-Acylsphingosine <=> Galactosylceramide. UDP-alpha-D-galactose + N-Acylsphingosine <=> UDP + Galactosylceramide (R01500, EC 2.4.1.47). Catalysed by ceramide galactosyltransferase: UGT8 (105089918).
2) Galactosylceramide <=> Sulfatide. 3'-Phosphoadenylyl sulfate + Galactosylceramide <=> Adenosine 3',5'-bisphosphate + Sulfatide (R04017, EC 2.8.2.11). Catalysed by galactosylceramide sulfotransferase: GAL3ST1 (105099440).
3) New starting compound: 1-Alkyl-2-acylglycerol <=> Galactosyl-1-alkyl-2-acylglycerol. 1-Alkyl-2-acylglycerol + UDP-alpha-D-galactose <=> Galactosyl-1-alkyl-2-acylglycerol + UDP (R10804, EC 2.4.1.47). Catalysed by ceramide galactosyltransferase: UGT8.
4) Galactosyl-1-alkyl-2-acylglycerol <=> Seminolipid. 3'-Phosphoadenylyl sulfate + Galactosyl-1-alkyl-2-acylglycerol <=> Adenosine 3',5'-bisphosphate + Seminolipid (R10805, EC 2.8.2.11). Catalysed by galactosylceramide sulfotransferase: GAL3ST1.

## Dermatan sulfate degradation (module M00076, complete in this genome)
1) Dermatan sulfate <=> (GalNAc)2 (GlcA)1 (LIdoA)1 (S)3. Reaction R07820. No gene is listed for this step.
2) (GalNAc)2 (GlcA)1 (LIdoA)1 (S)3 <=> (GalNAc)2 (GlcA)1 (LIdoA)1 (S)2. G13041 + H2O <=> G13042 + Sulfate (R07821, EC 3.1.6.13). Catalysed by iduronate 2-sulfatase: IDS.
3) (GalNAc)2 (GlcA)1 (LIdoA)1 (S)2 <=> (GalNAc)2 (GlcA)1 (S)2. G13042 + H2O <=> G12336 + L-Iduronic acid (R07822, EC 3.2.1.76). Catalysed by L-iduronidase: IDUA.
4) (GalNAc)2 (GlcA)1 (S)2 <=> (GalNAc)2 (GlcA)1 (S)1. G12336 + H2O <=> G13043 + Sulfate (R07823, EC 3.1.6.12). Catalysed by arylsulfatase B: ARSB (105084869).
5) (GalNAc)2 (GlcA)1 (S)1 <=> DWA-2. G13043 + H2O <=> DWA-2 + N-Acetylgalactosamine (R07824, EC 3.2.1.35). Catalysed by hyaluronoglucosaminidase: HYAL4 (105085347), HYAL4 (105085422), SPAM1 (105085423), 105087442, HYAL3 (105087477).

## Fatty acid biosynthesis, initiation (module M00082, complete in this genome)
1) Acetyl-CoA <=> Malonyl-CoA. ATP + Acetyl-CoA + HCO3- <=> ADP + Orthophosphate + Malonyl-CoA (R00742, EC 6.4.1.2). Catalysed by acetyl-CoA carboxylase / biotin carboxylase 2: ACACB (105105357); acetyl-CoA carboxylase / biotin carboxylase 1: ACACA (105097853).
2) Malonyl-CoA <=> Malonyl-[acyl-carrier protein]. Malonyl-CoA + Acyl-carrier protein <=> CoA + Malonyl-[acyl-carrier protein] (R01626, EC 2.3.1.39, 2.3.1.85). Catalysed by [acyl-carrier-protein] S-malonyltransferase: MCAT (105091866); fatty acid synthase, animal type: FASN.
3) From the substrate of step 1: Acetyl-CoA <=> Acetyl-[acyl-carrier protein]. Acetyl-CoA + Acyl-carrier protein <=> CoA + Acetyl-[acyl-carrier protein] (R01624, EC 2.3.1.85). Catalysed by fatty acid synthase, animal type: FASN.
4) Acetyl-[acyl-carrier protein] + Malonyl-[acyl-carrier protein] <=> Acetoacetyl-[acp]. Reaction R04355 (FASN, OXSM), as in step 1 of module M00083.

## Triacylglycerol biosynthesis (module M00089, complete in this genome)
1) sn-Glycerol 3-phosphate <=> 1-Acyl-sn-glycerol 3-phosphate. sn-Glycerol 3-phosphate + Acyl-CoA <=> 1-Acyl-sn-glycerol 3-phosphate + CoA (R00851, EC 2.3.1.15). Catalysed by glycerol-3-phosphate O-acyltransferase 1/2: GPAM (105091697), GPAT2 (105092869); glycerol-3-phosphate O-acyltransferase 3/4: GPAT4 (105086426), GPAT3 (105092058).
2) 1-Acyl-sn-glycerol 3-phosphate <=> Phosphatidate. Phosphatidate + CoA <=> 1-Acyl-sn-glycerol 3-phosphate + Acyl-CoA (R02241, EC 2.3.1.51). Catalysed by lysophosphatidate acyltransferase: AGPAT1 (105090851), AGPAT2 (105105791); lysocardiolipin and lysophospholipid acyltransferase: LCLAT1 (105095586); lysophospholipid acyltransferase 1/2: MBOAT1 (105089120), MBOAT2 (105091257); lysophosphatidic acid acyltransferase / lysophosphatidylinositol acyltransferase: AGPAT4 (105086288), AGPAT3 (105106085); lysophosphatidiate acyltransferase: AGPAT5 (105084406).
3) Phosphatidate <=> 1,2-Diacyl-sn-glycerol. Phosphatidate + H2O <=> 1,2-Diacyl-sn-glycerol + Orthophosphate (R02239, EC 3.1.3.4). Catalysed by phospholipid phosphatase: PLPP1 (105087144), PLPP3 (105092818), PLPP2 (105093401); phosphatidate phosphatase LPIN: LPIN3 (105085027), LPIN2 (105086092), LPIN1 (105097174).
4) 1,2-Diacyl-sn-glycerol <=> Triacylglycerol. Triacylglycerol + CoA <=> 1,2-Diacyl-sn-glycerol + Acyl-CoA (R02251, EC 2.3.1.20). Catalysed by diacylglycerol O-acyltransferase 1: DGAT1 (105104999); diacylglycerol O-acyltransferase 2: DGAT2 (105097240); 2-acylglycerol O-acyltransferase 3: MOGAT3 (105092399).

## UDP-GlcNAc biosynthesis, eukaryotes, Fru-6P => UDP-GlcNAc (module M00892, complete in this genome)
1) D-Fructose 6-phosphate <=> D-Glucosamine 6-phosphate. L-Glutamine + D-Fructose 6-phosphate <=> L-Glutamate + D-Glucosamine 6-phosphate (R00768, EC 2.6.1.16). Catalysed by glutamine---fructose-6-phosphate transaminase (isomerizing): GFPT1 (105088914), GFPT2 (105100624).
2) D-Glucosamine 6-phosphate <=> N-Acetyl-D-glucosamine 6-phosphate. Acetyl-CoA + D-Glucosamine 6-phosphate <=> CoA + N-Acetyl-D-glucosamine 6-phosphate (R02058, EC 2.3.1.4). Catalysed by glucosamine-phosphate N-acetyltransferase: GNPNAT1 (105091427).
3) N-Acetyl-D-glucosamine 6-phosphate <=> N-Acetyl-alpha-D-glucosamine 1-phosphate (R08193, EC 5.4.2.3). Catalysed by phosphoacetylglucosamine mutase: PGM3 (105089253).
4) N-Acetyl-alpha-D-glucosamine 1-phosphate <=> UDP-N-acetyl-alpha-D-glucosamine. UTP + N-Acetyl-alpha-D-glucosamine 1-phosphate <=> Diphosphate + UDP-N-acetyl-alpha-D-glucosamine (R00416, EC 2.7.7.23). Catalysed by UDP-N-acetylglucosamine/UDP-N-acetylgalactosamine diphosphorylase: UAP1 (105092699), UAP1L1 (105106187).

## Proline metabolism (module M00972, complete in this genome)
1) L-Ornithine <=> L-Glutamate 5-semialdehyde. L-Ornithine + 2-Oxoglutarate <=> L-Glutamate 5-semialdehyde + L-Glutamate (R00667, EC 2.6.1.13). Catalysed by ornithine--oxo-acid transaminase: OAT (105100280).
2) L-Glutamate 5-semialdehyde <=> (S)-1-Pyrroline-5-carboxylate. L-Glutamate 5-semialdehyde <=> (S)-1-Pyrroline-5-carboxylate + H2O (R03314). Non-enzymatic.
3) (S)-1-Pyrroline-5-carboxylate <=> L-Proline. L-Proline + NAD+ <=> (S)-1-Pyrroline-5-carboxylate + NADH + H+ (R01248, EC 1.5.1.2). Catalysed by pyrroline-5-carboxylate reductase: PYCR2 (105099656), PYCR3 (105105686), PYCR1 (105106384). Alternatively: L-Proline + NADP+ <=> (S)-1-Pyrroline-5-carboxylate + NADPH + H+ (R01251, EC 1.5.1.2). Catalysed by pyrroline-5-carboxylate reductase: PYCR2, PYCR3, PYCR1.
4) L-Proline <=> (S)-1-Pyrroline-5-carboxylate. L-Proline + Quinone <=> (S)-1-Pyrroline-5-carboxylate + Hydroquinone (R01253, EC 1.5.5.2). Catalysed by proline dehydrogenase: PRODH (105095645).

## GPI-anchor remodeling (module M00983, complete in this genome)
1) C22970 <=> C22971. C22970 + H2O <=> C22971 + Hexadecanoic acid (R13398, EC 3.-.-.-). Catalysed by GPI inositol-deacylase: PGAP1 (105088800).
2) C22971 <=> C22963. C22971 + H2O <=> C22963 + Ethanolamine phosphate (R13399, EC 3.1.-.-). Catalysed by ethanolamine phosphate phosphodiesterase: MPPE1 (105086480).
3) C22963 <=> C22964. C22963 + H2O <=> C22964 + Unsaturated fatty acid (R13394, EC 3.1.1.-). Catalysed by post-GPI attachment to proteins factor 3: PGAP3 (105099040).
4) C22964 <=> C22965. C22964 + Stearoyl-CoA <=> C22965 + CoA (R13396, EC 2.3.1.-). Catalysed by post-GPI attachment to proteins factor 2: PGAP2 (105096554).

## Serine biosynthesis, glycerate-3P => serine (module M00020, complete in this genome)
1) 3-Phospho-D-glycerate <=> 3-Phosphonooxypyruvate. 3-Phospho-D-glycerate + NAD+ <=> 3-Phosphonooxypyruvate + NADH + H+ (R01513, EC 1.1.1.95). Catalysed by D-3-phosphoglycerate dehydrogenase / 2-oxoglutarate reductase: PHGDH (105089473).
2) 3-Phosphonooxypyruvate <=> O-Phospho-L-serine. O-Phospho-L-serine + 2-Oxoglutarate <=> 3-Phosphonooxypyruvate + L-Glutamate (R04173, EC 2.6.1.52). Catalysed by phosphoserine aminotransferase: PSAT1 (105087417).
3) O-Phospho-L-serine <=> L-Serine. O-Phospho-L-serine + H2O <=> L-Serine + Orthophosphate (R00582, EC 3.1.3.3). Catalysed by phosphoserine phosphatase: PSPH (105089708).

## GABA (gamma-Aminobutyrate) shunt (module M00027, complete in this genome)
1) L-Glutamate <=> 4-Aminobutanoate. L-Glutamate <=> 4-Aminobutanoate + CO2 (R00261, EC 4.1.1.15). Catalysed by glutamate decarboxylase: 105089013, GAD1 (105091082), GAD2 (105102071).
2) 4-Aminobutanoate <=> Succinate semialdehyde. 4-Aminobutanoate + 2-Oxoglutarate <=> Succinate semialdehyde + L-Glutamate (R01648, EC 2.6.1.19). Catalysed by 4-aminobutyrate aminotransferase / (S)-3-amino-2-methylpropionate transaminase: ABAT (105098591).
3) Succinate semialdehyde <=> Succinate. Succinate semialdehyde + NAD+ + H2O <=> Succinate + NADH + H+ (R00713, EC 1.2.1.24). Catalysed by succinate-semialdehyde dehydrogenase: ALDH5A1 (105089130).

## C10-C20 isoprenoid biosynthesis, non-plant eukaryotes (module M00367, complete in this genome)
1) Dimethylallyl diphosphate + Isopentenyl diphosphate <=> Geranyl diphosphate. Dimethylallyl diphosphate + Isopentenyl diphosphate <=> Diphosphate + Geranyl diphosphate (R01658, EC 2.5.1.1). Catalysed by farnesyl diphosphate synthase: FDPS (105088801); geranylgeranyl diphosphate synthase, type III: GGPS1 (105088831), 116149599.
2) Geranyl diphosphate + Isopentenyl diphosphate <=> trans,trans-Farnesyl diphosphate. Geranyl diphosphate + Isopentenyl diphosphate <=> Diphosphate + trans,trans-Farnesyl diphosphate (R02003, EC 2.5.1.10). Catalysed by farnesyl diphosphate synthase: FDPS; geranylgeranyl diphosphate synthase, type III: GGPS1, 116149599.
3) trans,trans-Farnesyl diphosphate + Isopentenyl diphosphate <=> Geranylgeranyl diphosphate. trans,trans-Farnesyl diphosphate + Isopentenyl diphosphate <=> Diphosphate + Geranylgeranyl diphosphate (R02061, EC 2.5.1.29). Catalysed by geranylgeranyl diphosphate synthase, type III: GGPS1, 116149599.

## Inositol phosphate metabolism, Ins(1,3,4)P3 => phytate (module M00132, complete in this genome)
1) 1D-myo-Inositol 1,3,4-trisphosphate <=> 1D-myo-Inositol 1,3,4,6-tetrakisphosphate. ATP + 1D-myo-Inositol 1,3,4-trisphosphate <=> ADP + 1D-myo-Inositol 1,3,4,6-tetrakisphosphate (R03429, EC 2.7.1.159). Catalysed by inositol-1,3,4-trisphosphate 5/6-kinase / inositol-tetrakisphosphate 1-kinase: ITPK1 (105095826).
2) 1D-myo-Inositol 1,3,4,6-tetrakisphosphate <=> 1D-myo-Inositol 1,3,4,5,6-pentakisphosphate. ATP + 1D-myo-Inositol 1,3,4,6-tetrakisphosphate <=> ADP + 1D-myo-Inositol 1,3,4,5,6-pentakisphosphate (R03478, EC 2.7.1.140). Catalysed by inositol-polyphosphate multikinase: IPMK (105093838).
3) 1D-myo-Inositol 1,3,4,5,6-pentakisphosphate <=> Phytic acid. Phytic acid + ADP <=> 1D-myo-Inositol 1,3,4,5,6-pentakisphosphate + ATP (R05202, EC 2.7.1.158). Catalysed by inositol-pentakisphosphate 2-kinase: IPPK (105084710).

## Glycosaminoglycan biosynthesis, chondroitin sulfate backbone (module M00058, complete in this genome)
1) (Gal)2 (GlcA)1 (Xyl)1 (Ser)1 <=> (Gal)2 (GalNAc)1 (GlcA)1 (Xyl)1 (Ser)1. UDP-N-acetyl-D-galactosamine + G00157 <=> UDP + G00158 (R05929, EC 2.4.1.174). Catalysed by chondroitin sulfate N-acetylgalactosaminyltransferase 1/2: CSGALNACT1 (105086444), CSGALNACT2 (105092509).
2) (Gal)2 (GalNAc)1 (GlcA)1 (Xyl)1 (Ser)1 <=> (Gal)2 (GalNAc)1 (GlcA)2 (Xyl)1 (Ser)1. UDP-D-glucuronate + G00158 <=> UDP + G00159 (R05931, EC 2.4.1.226). Catalysed by chondroitin polymerizing factor: CHPF (105096119); chondroitin polymerizing factor 2: CHPF2 (105098683); chondroitin sulfate synthase: CHSY3 (105089922), CHSY1 (105093456).
3) (Gal)2 (GalNAc)1 (GlcA)2 (Xyl)1 (Ser)1 <=> (Gal)2 (GalNAc)2 (GlcA)2 (Xyl)1 (Ser)1. UDP-N-acetyl-D-galactosamine + G00159 <=> UDP + G00160 (R05932, EC 2.4.1.175). Catalysed by chondroitin polymerizing factor: CHPF; chondroitin sulfate synthase: CHSY3, CHSY1.

## Glycosaminoglycan biosynthesis, heparan sulfate backbone (module M00059, complete in this genome)
1) (Gal)2 (GlcA)1 (Xyl)1 (Ser)1 <=> (Gal)2 (GlcA)1 (GlcNAc)1 (Xyl)1 (Ser)1. UDP-N-acetyl-D-glucosamine + G00157 <=> UDP + G00162 (R05930, EC 2.4.1.223). Catalysed by alpha-1,4-N-acetylglucosaminyltransferase EXTL2: EXTL2 (105084916); alpha-1,4-N-acetylglucosaminyltransferase EXTL3: EXTL3 (105102072).
2) (Gal)2 (GlcA)1 (GlcNAc)1 (Xyl)1 (Ser)1 <=> (Gal)2 (GlcA)2 (GlcNAc)1 (Xyl)1 (Ser)1. UDP-D-glucuronate + G00162 <=> UDP + G00163 (R05935, EC 2.4.1.225). Catalysed by glucuronyl/N-acetylglucosaminyl transferase EXT1: EXT1 (105096148); glucuronyl/N-acetylglucosaminyl transferase EXT2: EXT2 (105106838).
3) (Gal)2 (GlcA)2 (GlcNAc)1 (Xyl)1 (Ser)1 <=> (Gal)2 (GlcA)2 (GlcNAc)2 (Xyl)1 (Ser)1. UDP-N-acetyl-D-glucosamine + G00163 <=> UDP + G00164 (R05936, EC 2.4.1.224). Catalysed by alpha-1,4-N-acetylglucosaminyltransferase EXTL1: EXTL1 (105100672); alpha-1,4-N-acetylglucosaminyltransferase EXTL3: EXTL3.

## Creatine pathway (module M00047, complete in this genome)
1) L-Arginine <=> Guanidinoacetate. L-Arginine + Glycine <=> L-Ornithine + Guanidinoacetate (R00565, EC 2.1.4.1). Catalysed by glycine amidinotransferase: GATM (105101687).
2) Guanidinoacetate <=> Creatine. S-Adenosyl-L-methionine + Guanidinoacetate <=> S-Adenosyl-L-homocysteine + Creatine (R01883, EC 2.1.1.2). Catalysed by guanidinoacetate N-methyltransferase: GAMT (105104108).
3) Creatine <=> Phosphocreatine. ATP + Creatine <=> ADP + Phosphocreatine (R01881, EC 2.7.3.2). Catalysed by creatine kinase: CKMT2 (105084840), CKMT1A (105101719), CKB (105103447); creatine kinase M-type: CKM (105095456).
4) Phosphocreatine <=> Creatinine. Phosphocreatine <=> Creatinine + Orthophosphate (R07420). Non-enzymatic.

## Conjugated bile acid biosynthesis, cholate => taurocholate/glycocholate (module M00106, complete in this genome)
1) Cholic acid <=> Choloyl-CoA. ATP + Cholic acid + CoA <=> AMP + Diphosphate + Choloyl-CoA (R02794, EC 6.2.1.7). Catalysed by solute carrier family 27 (fatty acid transporter), member 5: SLC27A5 (105096797).
2) Choloyl-CoA <=> Taurocholate. Choloyl-CoA + Taurine <=> CoA + Taurocholate (R03720, EC 2.3.1.65). Catalysed by bile acid-CoA:amino acid N-acyltransferase: BAAT (105086911).
3) From the product of step 1: Choloyl-CoA <=> Glycocholate. Choloyl-CoA + Glycine <=> CoA + Glycocholate (R03718, EC 2.3.1.65). Catalysed by bile acid-CoA:amino acid N-acyltransferase: BAAT.

## Proline biosynthesis, glutamate => proline (module M00015, complete in this genome)
1) L-Glutamate <=> L-Glutamyl 5-phosphate. ATP + L-Glutamate <=> ADP + L-Glutamyl 5-phosphate (R00239, EC 2.7.2.11). Catalysed by delta-1-pyrroline-5-carboxylate synthetase: ALDH18A1 (105084261).
2) L-Glutamyl 5-phosphate <=> L-Glutamate 5-semialdehyde. L-Glutamate 5-semialdehyde + Orthophosphate + NADP+ <=> L-Glutamyl 5-phosphate + NADPH + H+ (R03313, EC 1.2.1.41). Catalysed by delta-1-pyrroline-5-carboxylate synthetase: ALDH18A1.
3) L-Glutamate 5-semialdehyde <=> (S)-1-Pyrroline-5-carboxylate. L-Glutamate 5-semialdehyde <=> (S)-1-Pyrroline-5-carboxylate + H2O (R03314). Non-enzymatic.
4) (S)-1-Pyrroline-5-carboxylate <=> L-Proline. Reaction R01251 (PYCR2, PYCR3, PYCR1), as in step 3 of module M00972.

## Acylglycerol degradation (module M00098, complete in this genome)
1) Triacylglycerol <=> 1,2-Diacyl-sn-glycerol. Triacylglycerol + H2O <=> 1,2-Diacyl-sn-glycerol + Fatty acid (R02250, EC 3.1.1.3). Catalysed by bile salt-stimulated lipase: CEL (105085185); patatin-like phospholipase domain-containing protein 3: PNPLA3 (105091858); pancreatic triacylglycerol lipase: 105095102; pancreatic lipase-related protein 2: 105095101; pancreatic lipase-related protein 3: PNLIPRP3 (105095103); gastric triacylglycerol lipase: 105102852; patatin-like phospholipase domain-containing protein 2: PNPLA2 (105105445); hepatic triacylglycerol lipase: LIPC (105088966); endothelial lipase: LIPG (105097595).
2) 1,2-Diacyl-sn-glycerol <=> 1-Acylglycerol. 1,2-Diacyl-sn-glycerol + H2O <=> 1-Acylglycerol + Fatty acid (R02687, EC 3.1.1.3). Catalysed by bile salt-stimulated lipase: CEL; patatin-like phospholipase domain-containing protein 3: PNPLA3; pancreatic triacylglycerol lipase: 105095102; pancreatic lipase-related protein 2: 105095101; pancreatic lipase-related protein 3: PNLIPRP3; gastric triacylglycerol lipase: 105102852; patatin-like phospholipase domain-containing protein 2: PNPLA2; hepatic triacylglycerol lipase: LIPC; endothelial lipase: LIPG.
3) 1-Acylglycerol <=> Glycerol. 1-Acylglycerol + H2O <=> Glycerol + Fatty acid (R01351, EC 3.1.1.23). Catalysed by acylglycerol lipase: MGLL (105090112); abhydrolase domain-containing protein 16A: ABHD16A (105087517).

## Propanoyl-CoA metabolism, propanoyl-CoA => succinyl-CoA (module M00741, complete in this genome)
1) Propanoyl-CoA <=> (S)-Methylmalonyl-CoA. ATP + Propanoyl-CoA + HCO3- <=> ADP + Orthophosphate + (S)-Methylmalonyl-CoA (R01859, EC 6.4.1.3). Catalysed by propionyl-CoA carboxylase alpha subunit: PCCA (105094103); propionyl-CoA carboxylase beta subunit: PCCB (105085280).
2) (S)-Methylmalonyl-CoA <=> (R)-Methylmalonyl-CoA. (R)-Methylmalonyl-CoA <=> (S)-Methylmalonyl-CoA (R02765, EC 5.1.99.1). Catalysed by methylmalonyl-CoA/ethylmalonyl-CoA epimerase: MCEE (105093466).
3) (R)-Methylmalonyl-CoA <=> Succinyl-CoA (R00833, EC 5.4.99.2). Catalysed by methylmalonyl-CoA mutase: MMUT (105096579).

## Betaine biosynthesis, choline => betaine (module M00555, complete in this genome)
1) Choline <=> Betaine aldehyde. Choline + Acceptor <=> Betaine aldehyde + Reduced acceptor (R01025, EC 1.1.99.1). Catalysed by choline dehydrogenase: CHDH (105093165).
2) Betaine aldehyde <=> Betaine. Betaine aldehyde + NAD+ + H2O <=> Betaine + NADH + 2 H+ (R02565, EC 1.2.1.8). Catalysed by aldehyde dehydrogenase family 7 member A1: ALDH7A1. Alternatively: Betaine aldehyde + NADP+ + H2O <=> Betaine + NADPH + 2 H+ (R02566, EC 1.2.1.8). Catalysed by aldehyde dehydrogenase family 7 member A1: ALDH7A1.

## Glycosphingolipid biosynthesis, ganglio series, LacCer => GT3 (module M00069, complete in this genome)
1) Lactosylceramide <=> GM3. CMP-N-acetylneuraminate + Lactosylceramide <=> CMP + GM3 (R05937, EC 2.4.3.9). Catalysed by lactosylceramide alpha-2,3-sialyltransferase (sialyltransferase 9): ST3GAL5 (105104164).
2) GM3 <=> GD3. CMP-N-acetylneuraminate + GM3 <=> CMP + GD3 (R05940, EC 2.4.3.8). Catalysed by alpha-N-acetylneuraminate alpha-2,8-sialyltransferase (sialyltransferase 8A): ST8SIA1 (105096526).
3) GD3 <=> GT3. CMP-N-acetylneuraminate + GD3 <=> CMP + GT3 (R05947, EC 2.4.3.8). Catalysed by alpha-N-acetyl-neuraminate alpha-2,8-sialyltransferase (sialyltransferase 8E): ST8SIA5 (105097599); alpha-N-acetylneuraminate alpha-2,8-sialyltransferase (sialyltransferase 8A): ST8SIA1.

## Phosphatidylcholine (PC) biosynthesis, choline => PC (module M00090, complete in this genome)
1) Choline <=> Choline phosphate. ATP + Choline <=> ADP + Choline phosphate (R01021, EC 2.7.1.32). Catalysed by choline/ethanolamine kinase: CHKA (105104474), CHKB (105106154).
2) Choline phosphate <=> CDP-choline. CTP + Choline phosphate <=> Diphosphate + CDP-choline (R01890, EC 2.7.7.15). Catalysed by choline-phosphate cytidylyltransferase: PCYT1B (105094646), PCYT1A (105101294).
3) CDP-choline <=> Phosphatidylcholine. CDP-choline + 1,2-Diacyl-sn-glycerol <=> CMP + Phosphatidylcholine (R01321, EC 2.7.8.2). Catalysed by diacylglycerol cholinephosphotransferase: CHPT1 (105097458); choline/ethanolamine phosphotransferase: CEPT1 (105100462), 116151282, 116151624.

## Phosphatidylcholine (PC) biosynthesis, PE => PC (module M00091, complete in this genome)
1) Phosphatidylethanolamine <=> Phosphatidyl-N-methylethanolamine. S-Adenosyl-L-methionine + Phosphatidylethanolamine <=> S-Adenosyl-L-homocysteine + Phosphatidyl-N-methylethanolamine (R02056, EC 2.1.1.17). Catalysed by phosphatidylethanolamine/phosphatidyl-N-methylethanolamine N-methyltransferase: PEMT (105100583).
2) Phosphatidyl-N-methylethanolamine <=> Phosphatidyl-N-dimethylethanolamine. S-Adenosyl-L-methionine + Phosphatidyl-N-methylethanolamine <=> S-Adenosyl-L-homocysteine + Phosphatidyl-N-dimethylethanolamine (R03424, EC 2.1.1.71). Catalysed by phosphatidylethanolamine/phosphatidyl-N-methylethanolamine N-methyltransferase: PEMT.
3) Phosphatidyl-N-dimethylethanolamine <=> Phosphatidylcholine. S-Adenosyl-L-methionine + Phosphatidyl-N-dimethylethanolamine <=> S-Adenosyl-L-homocysteine + Phosphatidylcholine (R01320, EC 2.1.1.71). Catalysed by phosphatidylethanolamine/phosphatidyl-N-methylethanolamine N-methyltransferase: PEMT.

## Phosphatidylethanolamine (PE) biosynthesis, ethanolamine => PE (module M00092, complete in this genome)
1) Ethanolamine <=> Ethanolamine phosphate. ATP + Ethanolamine <=> ADP + Ethanolamine phosphate (R01468, EC 2.7.1.82). Catalysed by ethanolamine kinase: ETNK2 (105098651), ETNK1 (105100059); choline/ethanolamine kinase: CHKA, CHKB.
2) Ethanolamine phosphate <=> CDP-ethanolamine. CTP + Ethanolamine phosphate <=> Diphosphate + CDP-ethanolamine (R02038, EC 2.7.7.14). Catalysed by ethanolamine-phosphate cytidylyltransferase: PCYT2 (105106387).
3) CDP-ethanolamine <=> Phosphatidylethanolamine. CDP-ethanolamine + 1,2-Diacyl-sn-glycerol <=> CMP + Phosphatidylethanolamine (R02057, EC 2.7.8.1). Catalysed by ethanolaminephosphotransferase: SELENOI (105098513); choline/ethanolamine phosphotransferase: CEPT1, 116151282, 116151624.

## Glycogen biosynthesis, glucose-1P => glycogen/starch (module M00854, complete in this genome)
1) D-Glucose 1-phosphate <=> UDP-glucose. Reaction R00289 (UGP2), as in step 1 of module M00129.
2) UDP-glucose <=> Amylose. UDP-glucose + Amylose <=> UDP + Amylose (R00292, EC 2.4.1.11). Catalysed by glycogen synthase: GYS2 (105096485), GYS1 (105102888); glycogenin: GYG1 (105089507), GYG2 (105097369).
3) From the substrate of step 1: D-Glucose 1-phosphate <=> ADP-glucose. Reaction R00948. No gene is listed for this step.
4) ADP-glucose <=> Amylose. Reaction R02421. No gene is listed for this step.
5) Amylose <=> Starch (R02110, EC 2.4.1.18). Catalysed by 1,4-alpha-glucan branching enzyme: GBE1 (105087811).

## Betaine metabolism, animals, betaine => glycine (module M00974, complete in this genome)
1) Betaine <=> N,N-Dimethylglycine. Betaine + L-Homocysteine <=> N,N-Dimethylglycine + L-Methionine (R02821, EC 2.1.1.5). Catalysed by betaine-homocysteine S-methyltransferase: BHMT (105084827).
2) N,N-Dimethylglycine <=> Sarcosine. N,N-Dimethylglycine + Tetrahydrofolate + Electron-transferring flavoprotein <=> Sarcosine + 5,10-Methylenetetrahydrofolate + Reduced electron-transferring flavoprotein (R01565, EC 1.5.8.4). Catalysed by dimethylglycine dehydrogenase: DMGDH (105084826).
3) Sarcosine <=> Glycine. Sarcosine + Tetrahydrofolate + Electron-transferring flavoprotein <=> Glycine + 5,10-Methylenetetrahydrofolate + Reduced electron-transferring flavoprotein (R00611, EC 1.5.8.3). Catalysed by sarcosine dehydrogenase: SARDH (105102809).

## GDP-Man biosynthesis, Man => GDP-Man (module M01015, complete in this genome)
1) D-Mannose <=> D-Mannose 6-phosphate. ATP + D-Mannose <=> ADP + D-Mannose 6-phosphate (R01326, EC 2.7.1.1). Catalysed by hexokinase: HK2, HK3, HK1, HKDC1.
2) D-Mannose 6-phosphate <=> D-Mannose 1-phosphate (R01818, EC 5.4.2.8). Catalysed by phosphomannomutase: 105086014, PMM1 (105091897), PMM2 (105098594).
3) D-Mannose 1-phosphate <=> GDP-mannose. GTP + D-Mannose 1-phosphate <=> Diphosphate + GDP-mannose (R00885, EC 2.7.7.13). Catalysed by mannose-1-phosphate guanylyltransferase: GMPPB (105087681), GMPPA (105096117).

## GABA biosynthesis, eukaryotes, putrescine => GABA (module M00135, complete in this genome)
1) Putrescine <=> N-Acetylputrescine. Reaction R01156. No gene is listed for this step.
2) N-Acetylputrescine <=> N4-Acetylaminobutanal. N-Acetylputrescine + H2O + Oxygen <=> N4-Acetylaminobutanal + Ammonia + Hydrogen peroxide (R04025, EC 1.4.3.4). Catalysed by monoamine oxidase: 105085263, MAOB (105085264).
3) N4-Acetylaminobutanal <=> 4-Acetamidobutanoate. N4-Acetylaminobutanal + NAD+ + H2O <=> 4-Acetamidobutanoate + NADH + H+ (R05050, EC 1.2.1.3). Catalysed by aldehyde dehydrogenase (NAD+): ALDH3A2 (105085093), ALDH16A1 (105100209), ALDH2 (105102477); aldehyde dehydrogenase family 9 member A1: ALDH9A1 (105092715); aldehyde dehydrogenase family 7 member A1: ALDH7A1.
4) 4-Acetamidobutanoate <=> 4-Aminobutanoate. Reaction R01987. No gene is listed for this step.

## Lactosylceramide biosynthesis (module M00066, complete in this genome)
1) N-Acylsphingosine <=> Glucosylceramide. UDP-glucose + N-Acylsphingosine <=> UDP + Glucosylceramide (R01497, EC 2.4.1.80). Catalysed by ceramide glucosyltransferase: UGCG (105096380).
2) Glucosylceramide <=> Lactosylceramide. Glucosylceramide + UDP-alpha-D-galactose <=> Lactosylceramide + UDP (R03354, EC 2.4.1.274). Catalysed by beta-1,4-galactosyltransferase 6: B4GALT6 (105086692); beta-1,4-galactosyltransferase 5: B4GALT5 (105087901).

## Glutathione biosynthesis, glutamate => glutathione (module M00118, complete in this genome)
1) L-Glutamate <=> gamma-L-Glutamyl-L-cysteine. ATP + L-Glutamate + L-Cysteine <=> ADP + Orthophosphate + gamma-L-Glutamyl-L-cysteine (R00894, EC 6.3.2.2). Catalysed by glutamate---cysteine ligase catalytic subunit: GCLC (105099540); glutamate---cysteine ligase regulatory subunit: GCLM (105085275).
2) gamma-L-Glutamyl-L-cysteine <=> Glutathione. ATP + gamma-L-Glutamyl-L-cysteine + Glycine <=> ADP + Orthophosphate + Glutathione (R00497, EC 6.3.2.3). Catalysed by glutathione synthase: GSS (105084955).

## Cholecalciferol biosynthesis (module M00103, complete in this genome)
1) 7-Dehydrocholesterol <=> Vitamin D3. 7-Dehydrocholesterol + hn <=> Vitamin D3 (R03311). Non-enzymatic.
2) Vitamin D3 <=> Calcidiol. Calcidiol + [Oxidized NADPH---hemoprotein reductase] + H2O <=> Vitamin D3 + [Reduced NADPH---hemoprotein reductase] + Oxygen (R03611, EC 1.14.14.24). Catalysed by vitamin D 25-hydroxylase: 105086686.
3) Calcidiol <=> Calcitriol. Calcidiol + 2 Reduced adrenal ferredoxin + 2 H+ + Oxygen <=> Calcitriol + Oxidized adrenal ferredoxin + H2O (R03610, EC 1.14.15.18). Catalysed by calcidiol 1-monooxygenase (25-hydroxyvitamin D3 1alpha-hydroxylase): 105100328.

## Sphingosine degradation (module M00100, complete in this genome)
1) Sphingosine <=> Sphingosine 1-phosphate. Sphingosine + ATP <=> Sphingosine 1-phosphate + ADP (R01926, EC 2.7.1.91). Catalysed by sphingosine kinase: SPHK1 (105092188), SPHK2 (105102906).
2) Sphingosine 1-phosphate <=> Ethanolamine phosphate. Sphingosine 1-phosphate <=> Ethanolamine phosphate + Hexadecenal (R06516, EC 4.1.2.27). Catalysed by sphinganine-1-phosphate aldolase: SGPL1 (105099866).

## Glycosphingolipid biosynthesis, globo-series, LacCer => Gb4Cer (module M00068, complete in this genome)
1) Lactosylceramide <=> Globotriaosylceramide. UDP-D-galactose + Lactosylceramide <=> UDP + Globotriaosylceramide (R05960, EC 2.4.1.228). Catalysed by lactosylceramide 4-alpha-galactosyltransferase: A4GALT (105091872).
2) Globotriaosylceramide <=> Globoside. UDP-N-acetyl-D-galactosamine + Globotriaosylceramide <=> UDP + Globoside (R05962, EC 2.4.1.79). Catalysed by galactosylgalactosylglucosylceramide beta-D-acetylgalactosaminyltransferase: B3GALNT1 (105085986).

## Glycosphingolipid biosynthesis, lacto-series, LacCer => Lc4Cer (module M00070, complete in this genome)
1) Lactosylceramide <=> Lc3Cer. UDP-N-acetyl-D-glucosamine + Lactosylceramide <=> UDP + Lc3Cer (R05971, EC 2.4.1.206). Catalysed by beta-1,3-N-acetylglucosaminyltransferase 5: B3GNT5 (105085901).
2) Lc3Cer <=> Lc4Cer. UDP-D-galactose + Lc3Cer <=> UDP + Lc4Cer (R06006, EC 2.4.1.86). Catalysed by beta-1,3-galactosyltransferase 5: B3GALT5 (105099563); beta-1,3-galactosyltransferase 1: B3GALT1 (105091056); beta-1,3-galactosyltransferase 2: B3GALT2 (105097313).

## Glycogen degradation, glycogen => glucose-6P (module M00855, complete in this genome)
1) Starch <=> D-Glucose 1-phosphate. Starch + Orthophosphate <=> Amylose + D-Glucose 1-phosphate (R02111, EC 2.4.1.1). Catalysed by glycogen phosphorylase: PYGL (105091413), PYGB (105099849), PYGM (105101558); glycogen debranching enzyme: AGL (105085047).
2) D-Glucose 1-phosphate <=> D-Glucose 6-phosphate (R08639, EC 5.4.2.2). Catalysed by phosphoglucomutase: PGM1 (105107132).

## Lipoic acid biosynthesis, eukaryotes, octanoyl-ACP => dihydrolipoyl-H (module M00882, complete in this genome)
1) Octanoyl-[acp] <=> [Glycine cleavage system H]-N6-octanoyl-L-lysine. Octanoyl-[acp] + Glycine cleavage system H <=> [Glycine cleavage system H]-N6-octanoyl-L-lysine + Acyl-carrier protein (R12428, EC 2.3.1.181). Catalysed by lipoyl(octanoyl) transferase 2: LIPT2 (105097057).
2) [Glycine cleavage system H]-N6-octanoyl-L-lysine <=> Dihydrolipoylprotein. [Glycine cleavage system H]-N6-octanoyl-L-lysine + [Fe-S] cluster scaffold protein carrying a [4Fe-4S]2+ cluster + 2 S-Adenosyl-L-methionine + 2 Reduced [2Fe-2S] ferredoxin + 8 H+ <=> Dihydrolipoylprotein + [Fe-S] cluster scaffold protein + 2 Hydrogen sulfide + 4 Fe2+ + 2 L-Methionine + 2 5'-Deoxyadenosine + 2 Oxidized [2Fe-2S] ferredoxin (R12424, EC 2.8.1.8). Catalysed by lipoyl synthase: LIAS (105089338).

## GDP-L-Fuc biosynthesis, GDP-Man => GDP-L-Fuc (module M01016, complete in this genome)
1) GDP-mannose <=> GDP-4-dehydro-6-deoxy-D-mannose. GDP-mannose <=> GDP-4-dehydro-6-deoxy-D-mannose + H2O (R00888, EC 4.2.1.47). Catalysed by GDPmannose 4,6-dehydratase: GMDS (105087744).
2) GDP-4-dehydro-6-deoxy-D-mannose <=> GDP-L-fucose. GDP-L-fucose + NADP+ <=> GDP-4-dehydro-6-deoxy-D-mannose + NADPH + H+ (R05692, EC 1.1.1.271). Catalysed by GDP-L-fucose synthase: GFUS (105105685).

## GDP-L-Fuc biosynthesis, L-Fuc => GDP-L-Fuc (module M01001, complete in this genome)
1) L-Fucose <=> L-Fucose 1-phosphate. ATP + L-Fucose <=> ADP + L-Fucose 1-phosphate (R03161, EC 2.7.1.52). Catalysed by fucokinase: FCSK (105097707).
2) L-Fucose 1-phosphate <=> GDP-L-fucose. GTP + L-Fucose 1-phosphate <=> Diphosphate + GDP-L-fucose (R01951, EC 2.7.7.30). Catalysed by fucose-1-phosphate guanylyltransferase: FPGT (105096643).

## Bile acid biosynthesis, cholesterol => cholate/chenodeoxycholate (module M00104, partly present)
1) Cholesterol <=> 7alpha-Hydroxycholesterol. Cholesterol + Oxygen + [Reduced NADPH---hemoprotein reductase] <=> 7alpha-Hydroxycholesterol + [Oxidized NADPH---hemoprotein reductase] + H2O (R01463, EC 1.14.14.23). Catalysed by cholesterol 7alpha-monooxygenase: 105093285.
